Pyrimidine catabolism in Staphylococcus aureus HI111
Subsystem of AGORA2 Staphylococcus aureus HI111, a genome-scale metabolic model of Staphylococcus aureus HI111, version 2.01. It holds 10 reactions and 4 genes.

1. DCMP Deaminase (DCMPDA), EC 3.5.4.12
   dCMP + Water + proton <=> dUMP + Ammonium  (cytosol)
   Genes: SW9_RS10550

2. 5-Nucleotidase (dUMP) (NTD1), EC 3.1.3.5, 3.1.3.89
   dUMP + Water => Deoxyuridine + hydrogenphosphate  (cytosol)
   Genes: SW9_RS16300

3. 5-Nucleotidase (UMP) (NTD2), EC 3.1.3.5
   Water + UMP => hydrogenphosphate + Uridine  (cytosol)
   Genes: SW9_RS16300

4. Pyrimidine-Nucleoside Phosphorylase (Uracil) (PYNP2r), EC 2.4.2.2, 2.4.2.3
   hydrogenphosphate + Uridine <=> alpha-D-Ribose 1-phosphate + uracil  (cytosol)
   Genes: SW9_RS13305

5. pyrimidine nucleoside phosphorylase cytosine (PYNP1r), EC 2.4.2.2
   cytosine + alpha-D-Ribose 1-phosphate <=> Cytidine + hydrogenphosphate  (cytosol)
   Genes: SW9_RS13305

6. Cytidine Deaminase (CYTD), EC 3.5.4.5
   Cytidine + Water + proton => Ammonium + Uridine  (cytosol)
   Genes: SW9_RS10450

7. 5-Nucleotidase (dCMP) (NTD3), EC 3.1.3.5, 3.1.3.89
   dCMP + Water => Deoxycytidine + hydrogenphosphate  (cytosol)
   Genes: SW9_RS16300

8. Deoxycytidine Deaminase (DCYTD), EC 3.5.4.5
   Deoxycytidine + Water + proton => Deoxyuridine + Ammonium  (cytosol)
   Genes: SW9_RS10450

9. 5-Nucleotidase (CMP) (NTD4), EC 3.1.3.5, 3.1.3.91
   CMP + Water => Cytidine + hydrogenphosphate  (cytosol)
   Genes: SW9_RS16300

10. 5-Nucleotidase (dTMP) (NTD5), EC 3.1.3.35, 3.1.3.5, 3.1.3.89
   dTMP + Water => hydrogenphosphate + Thymidine  (cytosol)
   Genes: SW9_RS16300

Genes: SW9_RS10450, SW9_RS10550, SW9_RS16300, SW9_RS13305